# Nucleotide metabolism - Asticcacaulis excentricus
KEGG pathway aex01232
Organism: Asticcacaulis excentricus (Prokaryotes > Bacteria > Alphaproteobacteria > Asticcacaulis)
Genes are placed on KEGG's reference pathway by orthology. The organism may not use every step.
Class: Pathway map

## Deoxyribonucleotide biosynthesis, ADP/GDP/CDP/UDP => dATP/dGTP/dCTP/dUTP (module M00053, complete in this genome)
(1) ADP => dADP. dADP + Thioredoxin disulfide + H2O <=> Thioredoxin + ADP (R02017, EC 1.17.4.1). Catalysed by ribonucleoside-diphosphate reductase alpha chain: Astex_0287, Astex_3012; ribonucleoside-diphosphate reductase beta chain: Astex_0434.
(2) dADP <=> dATP. ATP + dADP <=> ADP + dATP (R01137, EC 2.7.4.6). Catalysed by nucleoside-diphosphate kinase: Astex_3023.
(3) New starting compound: GDP => dGDP. dGDP + Thioredoxin disulfide + H2O <=> GDP + Thioredoxin (R02019, EC 1.17.4.1). Catalysed by ribonucleoside-diphosphate reductase alpha chain: Astex_0287, Astex_3012; ribonucleoside-diphosphate reductase beta chain: Astex_0434.
(4) dGDP <=> dGTP. ATP + dGDP <=> ADP + dGTP (R01857, EC 2.7.4.6). Catalysed by nucleoside-diphosphate kinase: Astex_3023.
(5) New starting compound: CDP => dCDP. dCDP + Thioredoxin disulfide + H2O <=> Thioredoxin + CDP (R02024, EC 1.17.4.1). Catalysed by ribonucleoside-diphosphate reductase alpha chain: Astex_0287, Astex_3012; ribonucleoside-diphosphate reductase beta chain: Astex_0434.
(6) dCDP <=> dCTP. ATP + dCDP <=> ADP + dCTP (R02326, EC 2.7.4.6). Catalysed by nucleoside-diphosphate kinase: Astex_3023.
(7) New starting compound: UDP <=> dUDP. dUDP + Thioredoxin disulfide + H2O <=> Thioredoxin + UDP (R02018, EC 1.17.4.1). Catalysed by ribonucleoside-diphosphate reductase alpha chain: Astex_0287, Astex_3012; ribonucleoside-diphosphate reductase beta chain: Astex_0434.
(8) dUDP <=> dUTP. ATP + dUDP <=> ADP + dUTP (R02331, EC 2.7.4.6). Catalysed by nucleoside-diphosphate kinase: Astex_3023.

## Pyrimidine deoxyribonucleotide biosynthesis, UDP => dTTP (module M00938, complete in this genome)
(1) UDP <=> dUDP. Reaction R02018 (Astex_0287, Astex_3012, Astex_0434), as in step 7 of module M00053.
(2) dUDP <=> dUTP. Reaction R02331 (Astex_3023), as in step 8 of module M00053.
(3) dUTP => dUMP. dUTP + H2O <=> dUMP + Diphosphate (R02100, EC 3.6.1.23). Catalysed by dUTP diphosphatase: Astex_0060.
(4) dUMP => dTMP. dUMP + 5,10-Methylenetetrahydrofolate <=> Dihydrofolate + dTMP (R02101, EC 2.1.1.45). Catalysed by thymidylate synthase: Astex_1732.
(5) dTMP => dTDP. ATP + dTMP <=> ADP + dTDP (R02094, EC 2.7.4.9). Catalysed by dTMP kinase: Astex_2877.
(6) dTDP <=> dTTP. ATP + dTDP <=> ADP + dTTP (R02093, EC 2.7.4.6). Catalysed by nucleoside-diphosphate kinase: Astex_3023.

## Guanine ribonucleotide biosynthesis, IMP => GDP,GTP (module M00050, complete in this genome)
(1) IMP => Xanthosine 5'-phosphate. IMP + NAD+ + H2O <=> Xanthosine 5'-phosphate + NADH + H+ (R01130, EC 1.1.1.205). Catalysed by IMP dehydrogenase: Astex_2653.
(2) Xanthosine 5'-phosphate => GMP. ATP + Xanthosine 5'-phosphate + Ammonia <=> AMP + Diphosphate + GMP (R01230, EC 6.3.5.2). Catalysed by GMP synthase (glutamine-hydrolysing): Astex_2656. Alternatively: ATP + Xanthosine 5'-phosphate + L-Glutamine + H2O <=> AMP + Diphosphate + GMP + L-Glutamate (R01231, EC 6.3.5.2). Catalysed by GMP synthase (glutamine-hydrolysing): Astex_2656.
(3) GMP <=> GDP. ATP + GMP <=> ADP + GDP (R00332, EC 2.7.4.8). Catalysed by guanylate kinase: Astex_2793.
(4) GDP <=> GTP. ATP + GDP <=> ADP + GTP (R00330, EC 2.7.4.6). Catalysed by nucleoside-diphosphate kinase: Astex_3023.

## Pyrimidine ribonucleotide biosynthesis, UMP => UDP/UTP,CDP/CTP (module M00052, complete in this genome)
(1) UMP <=> UDP. ATP + UMP <=> ADP + UDP (R00158, EC 2.7.4.22). Catalysed by uridylate kinase: Astex_2845.
(2) UDP <=> UTP. ATP + UDP <=> ADP + UTP (R00156, EC 2.7.4.6). Catalysed by nucleoside-diphosphate kinase: Astex_3023.
(3) UTP => CTP. ATP + UTP + Ammonia <=> ADP + Orthophosphate + CTP (R00571, EC 6.3.4.2). Catalysed by CTP synthase: Astex_2895. Alternatively: ATP + UTP + L-Glutamine + H2O <=> ADP + Orthophosphate + CTP + L-Glutamate (R00573, EC 6.3.4.2). Catalysed by CTP synthase: Astex_2895.
(4) CTP <=> CDP. ATP + CDP <=> ADP + CTP (R00570, EC 2.7.4.6). Catalysed by nucleoside-diphosphate kinase: Astex_3023.

## Adenine ribonucleotide degradation, AMP => Urate (module M00958, complete in this genome)
(1) AMP => IMP. Reaction R00181. No gene is listed for this step.
(2) IMP => Inosine. IMP + H2O <=> Inosine + Orthophosphate (R01126, EC 3.1.3.5). Catalysed by 5'/3'-nucleotidase: Astex_1268.
(3) From the substrate of step 1: AMP => Adenosine. AMP + H2O <=> Adenosine + Orthophosphate (R00183, EC 3.1.3.5). Catalysed by 5'/3'-nucleotidase: Astex_1268.
(4) Adenosine => Inosine. Adenosine + H2O <=> Inosine + Ammonia (R01560, EC 3.5.4.4). Catalysed by purine-nucleoside/S-methyl-5'-thioadenosine phosphorylase / adenosine deaminase: Astex_1154.
(5) Inosine <=> Hypoxanthine. Inosine + Orthophosphate <=> Hypoxanthine + alpha-D-Ribose 1-phosphate (R01863, EC 2.4.2.1). Catalysed by purine-nucleoside/S-methyl-5'-thioadenosine phosphorylase / adenosine deaminase: Astex_1154.
(6) Hypoxanthine => Xanthine. Hypoxanthine + NAD+ + H2O <=> Xanthine + NADH + H+ (R01768, EC 1.17.1.4). Catalysed by xanthine dehydrogenase small subunit: Astex_2531; xanthine dehydrogenase large subunit: Astex_2532.
(7) Xanthine => Urate. Xanthine + NAD+ + H2O <=> Urate + NADH + H+ (R02103, EC 1.17.1.4). Catalysed by xanthine dehydrogenase small subunit: Astex_2531; xanthine dehydrogenase large subunit: Astex_2532.

## Adenine ribonucleotide biosynthesis, IMP => ADP,ATP (module M00049, complete in this genome)
(1) IMP => N6-(1,2-Dicarboxyethyl)-AMP. GTP + IMP + L-Aspartate <=> GDP + Orthophosphate + N6-(1,2-Dicarboxyethyl)-AMP (R01135, EC 6.3.4.4). Catalysed by adenylosuccinate synthase: Astex_1771.
(2) N6-(1,2-Dicarboxyethyl)-AMP => AMP. N6-(1,2-Dicarboxyethyl)-AMP <=> Fumarate + AMP (R01083, EC 4.3.2.2). Catalysed by adenylosuccinate lyase: Astex_3063.
(3) AMP <=> ADP. ATP + AMP <=> 2 ADP (R00127, EC 2.7.4.3). Catalysed by adenylate kinase: Astex_0966, Astex_1487.
(4) ADP <=> ATP. ATP + NDP <=> ADP + Nucleoside triphosphate (R00331, EC 2.7.4.6). Catalysed by nucleoside-diphosphate kinase: Astex_3023.

## Guanine ribonucleotide degradation, GMP => Urate (module M00959, complete in this genome)
(1) GMP => Guanosine. GMP + H2O <=> Guanosine + Orthophosphate (R01227, EC 3.1.3.5). Catalysed by 5'/3'-nucleotidase: Astex_1268.
(2) Guanosine <=> Guanine. Guanosine + Orthophosphate <=> Guanine + alpha-D-Ribose 1-phosphate (R02147, EC 2.4.2.1). Catalysed by purine-nucleoside/S-methyl-5'-thioadenosine phosphorylase / adenosine deaminase: Astex_1154.
(3) Guanine => Xanthine. Guanine + H2O <=> Xanthine + Ammonia (R01676, EC 3.5.4.3). Catalysed by guanine deaminase: Astex_2535.
(4) Xanthine => Urate. Reaction R02103 (Astex_2531, Astex_2532), as in step 7 of module M00958.

## Further reactions
  AMP => Adenine. AMP + H2O <=> Adenine + D-Ribose 5-phosphate (R00182, EC 3.2.2.4). Catalysed by AMP nucleosidase: Astex_0359.
  Adenine => Hypoxanthine. Adenine + H2O <=> Hypoxanthine + Ammonia (R01244, EC 3.5.4.2). Catalysed by adenine deaminase: Astex_2534.
  Hypoxanthine => IMP. IMP + Diphosphate <=> Hypoxanthine + 5-Phospho-alpha-D-ribose 1-diphosphate (R01132, EC 2.4.2.8). Catalysed by hypoxanthine phosphoribosyltransferase: Astex_3268.
  dGTP => Deoxyguanosine. dGTP + H2O <=> Deoxyguanosine + Triphosphate (R01856, EC 3.1.5.1). Catalysed by dGTPase: Astex_2537, Astex_3301.
  dGMP => Deoxyguanosine. dGMP + H2O <=> Deoxyguanosine + Orthophosphate (R01968, EC 3.1.3.5, 3.1.3.89). Catalysed by 5'/3'-nucleotidase: Astex_1268; 5'-nucleotidase: Astex_3114.
  Guanine => GMP. GMP + Diphosphate <=> Guanine + 5-Phospho-alpha-D-ribose 1-diphosphate (R01229, EC 2.4.2.8). Catalysed by hypoxanthine phosphoribosyltransferase: Astex_3268.
  dGMP <=> dGDP. ATP + dGMP <=> ADP + dGDP (R02090, EC 2.7.4.8). Catalysed by guanylate kinase: Astex_2793.
  UMP => Uridine. UMP + H2O <=> Uridine + Orthophosphate (R00963, EC 3.1.3.5). Catalysed by 5'/3'-nucleotidase: Astex_1268.
  CMP => Cytidine. CMP + H2O <=> Cytidine + Orthophosphate (R00511, EC 3.1.3.5). Catalysed by 5'/3'-nucleotidase: Astex_1268.
  CMP <=> CDP. ATP + CMP <=> ADP + CDP (R00512, EC 2.7.4.25). Catalysed by CMP/dCMP kinase: Astex_2366.
  Cytidine => Uridine. Cytidine + H2O <=> Uridine + Ammonia (R01878, EC 3.5.4.5). Catalysed by cytidine deaminase: Astex_1897.
  dUMP => dUDP. ATP + dUMP <=> ADP + dUDP (R02098, EC 2.7.4.9). Catalysed by dTMP kinase: Astex_2877.
  dUMP => Deoxyuridine. dUMP + H2O <=> Deoxyuridine + Orthophosphate (R02102, EC 3.1.3.5, 3.1.3.89). Catalysed by 5'/3'-nucleotidase: Astex_1268; 5'-nucleotidase: Astex_3114.
  Deoxyuridine => dUMP. ATP + Deoxyuridine <=> ADP + dUMP (R02099, EC 2.7.1.21). Catalysed by thymidine kinase: Astex_2296.
  dCMP => Deoxycytidine. dCMP + H2O <=> Deoxycytidine + Orthophosphate (R01664, EC 3.1.3.5, 3.1.3.89). Catalysed by 5'/3'-nucleotidase: Astex_1268; 5'-nucleotidase: Astex_3114.
  dCMP <=> dCDP. ATP + dCMP <=> ADP + dCDP (R01665, EC 2.7.4.25). Catalysed by CMP/dCMP kinase: Astex_2366.
  Deoxycytidine => Deoxyuridine. Deoxycytidine + H2O <=> Deoxyuridine + Ammonia (R02485, EC 3.5.4.5). Catalysed by cytidine deaminase: Astex_1897.
  dCTP => dUTP. dCTP + H2O <=> dUTP + Ammonia (R02325, EC 3.5.4.13). Catalysed by dCTP deaminase: Astex_0511.
  dTMP => Thymidine. dTMP + H2O <=> Thymidine + Orthophosphate (R01569, EC 3.1.3.5, 3.1.3.89). Catalysed by 5'/3'-nucleotidase: Astex_1268; 5'-nucleotidase: Astex_3114.
  Thymidine => dTMP. ATP + Thymidine <=> ADP + dTMP (R01567, EC 2.7.1.21). Catalysed by thymidine kinase: Astex_2296.
  dTTP => dTMP. dTTP + H2O <=> dTMP + Diphosphate (R11323, EC 3.6.1.9, 3.6.1.-). Catalysed by nucleoside triphosphate diphosphatase: Astex_2903; nucleoside triphosphate pyrophosphatase: Astex_0149, Astex_1194.
  Adenosine <=> Adenine. Adenosine + Orthophosphate <=> Adenine + alpha-D-Ribose 1-phosphate (R01561, EC 2.4.2.1). Catalysed by purine-nucleoside/S-methyl-5'-thioadenosine phosphorylase / adenosine deaminase: Astex_1154.
  Xanthine => Xanthosine 5'-phosphate. Xanthosine 5'-phosphate + Diphosphate <=> Xanthine + 5-Phospho-alpha-D-ribose 1-diphosphate (R02142, EC 2.4.2.8). Catalysed by hypoxanthine phosphoribosyltransferase: Astex_3268.
  Xanthosine 5'-phosphate => Xanthosine. Xanthosine 5'-phosphate + H2O <=> Xanthosine + Orthophosphate (R02719, EC 3.1.3.5). Catalysed by 5'/3'-nucleotidase: Astex_1268.
  ATP => AMP. ATP + H2O <=> AMP + Diphosphate (R00087, EC 3.6.1.9). Catalysed by nucleoside triphosphate diphosphatase: Astex_2903.
  GTP => GMP. GTP + H2O <=> GMP + Diphosphate (R00426, EC 3.6.1.9). Catalysed by nucleoside triphosphate diphosphatase: Astex_2903.
  UTP => UMP. UTP + H2O <=> UMP + Diphosphate (R00662, EC 3.6.1.9, 3.6.1.-). Catalysed by nucleoside triphosphate diphosphatase: Astex_2903; nucleoside triphosphate pyrophosphatase: Astex_0149, Astex_1194.
  CTP => CMP. CTP + H2O <=> CMP + Diphosphate (R00515, EC 3.6.1.9, 3.6.1.-). Catalysed by nucleoside triphosphate diphosphatase: Astex_2903; nucleoside triphosphate pyrophosphatase: Astex_0149, Astex_1194.
  XTP => Xanthosine 5'-phosphate. XTP + H2O <=> Xanthosine 5'-phosphate + Diphosphate (R02720, EC 3.6.1.66). Catalysed by XTP/dITP diphosphohydrolase: Astex_0047.
  dIDP <=> dITP. ATP + dIDP <=> ADP + dITP (R03530, EC 2.7.4.6). Catalysed by nucleoside-diphosphate kinase: Astex_3023.
  dITP => 2'-Deoxyinosine 5'-phosphate. dITP + H2O <=> 2'-Deoxyinosine 5'-phosphate + Diphosphate (R03531, EC 3.6.1.66). Catalysed by XTP/dITP diphosphohydrolase: Astex_0047.
  2'-Deoxyinosine 5'-phosphate => Deoxyinosine. 2'-Deoxyinosine 5'-phosphate + H2O <=> Deoxyinosine + Orthophosphate (R12958, EC 3.1.3.5, 3.1.3.89). Catalysed by 5'/3'-nucleotidase: Astex_1268; 5'-nucleotidase: Astex_3114.
  IDP <=> ITP. ATP + IDP <=> ADP + ITP (R00722, EC 2.7.4.6). Catalysed by nucleoside-diphosphate kinase: Astex_3023.
  dAMP <=> dADP. ATP + dAMP <=> ADP + dADP (R01547, EC 2.7.4.3). Catalysed by adenylate kinase: Astex_0966, Astex_1487.
  dAMP => Deoxyadenosine. dAMP + H2O <=> Deoxyadenosine + Orthophosphate (R02088, EC 3.1.3.5, 3.1.3.89). Catalysed by 5'/3'-nucleotidase: Astex_1268; 5'-nucleotidase: Astex_3114.

## Modules complete in this genome
  Adenine ribonucleotide biosynthesis, IMP => ADP,ATP (M00049)
  Guanine ribonucleotide biosynthesis, IMP => GDP,GTP (M00050)
  Pyrimidine ribonucleotide biosynthesis, UMP => UDP/UTP,CDP/CTP (M00052)
  Deoxyribonucleotide biosynthesis, ADP/GDP/CDP/UDP => dATP/dGTP/dCTP/dUTP (M00053)
  Pyrimidine deoxyribonucleotide biosynthesis, UDP => dTTP (M00938)
  Guanine ribonucleotide degradation, GMP => Urate (M00959)
  Adenine ribonucleotide degradation, AMP => Urate (M00958)
